AGORA2 Escherichia coli KTE137: Galactose metabolism
Organism: Escherichia coli KTE137
15 reactions and 23 genes.

- 6-Phospho-D-galactose <=> D-Tagatose 6-phosphate in the cytosol. galactose-6-phosphate isomerase (EC 5.3.1.26), encoded by WP_000151731.1 or WIY_RS22485.
- Galactitol 1-phosphate + Nicotinamide adenine dinucleotide <=> proton + Nicotinamide adenine dinucleotide - reduced + D-Tagatose 6-phosphate in the cytosol. Galactitol-1-phosphate dehydrogenase (EC 1.1.1.251), encoded by (WP_000844241.1 or WIY_RS12500) or (WP_000844241.1 or WIY_RS12500).
- D-Galactonate => 2-Dehydro-3-deoxy-D-galactonate + Water in the cytosol. galactonate dehydratase (EC 4.2.1.6), encoded by WIY_RS04280 or WIY_RS04280.
- 2-Dehydro-3-deoxy-D-galactonate + ATP => 2-Dehydro-3-deoxy-D-galactonate 6-phosphate + ADP + proton in the cytosol. 2-dehydro-3-deoxygalactonokinase (EC 2.7.1.58), encoded by WIY_RS04270 or WIY_RS03535.
- 2-Dehydro-3-deoxy-D-galactonate 6-phosphate <=> Glyceraldehyde 3-phosphate + Pyruvate in the cytosol. 2-dehydro-3-deoxy-6-phosphogalactonate aldolase (EC 4.1.2.21), encoded by (WIY_RS03540 or WIY_RS04275) or WIY_RS07700.
- D-Tagatose 1,6-biphosphate <=> Dihydroxyacetone phosphate + Glyceraldehyde 3-phosphate in the cytosol. Tagatose-bisphosphate aldolase (EC 4.1.2.40), encoded by WIY_RS07340.
- Galactitol 1-phosphate + Nicotinamide adenine dinucleotide <=> L-Tagatose 6-phosphate + Nicotinamide adenine dinucleotide - reduced in the cytosol. galactitol-1-phosphate:NAD+ oxidoreductase, encoded by WIY_RS12500 or WP_000844241.1.
- 3-Ketolactose + Water <=> 3-Keto-beta-D-galactose + beta D-glucose in the cytosol. 3-Ketolactose galactohydrolase, encoded by WP_000177874.1 or WIY_RS21280.
- Water + Lactose => D-Galactose + D-glucose in the cytosol. b-galactosidase (EC 3.2.1.23), encoded by (WIY_RS21280 or WP_000177874.1) or (WIY_RS21280 or WP_000177874.1).
- ATP + D-Galactose => ADP + D-galactopyranose 1-phosphate + proton in the cytosol. Galactokinase (EC 2.7.1.6), encoded by WP_000053414.1 or WIY_RS19315.
- D-galactopyranose 1-phosphate + proton + UTP <=> Diphosphate + UDP-D-galactose(2-) in the cytosol. Galactose-1-Phosphate Uridylyltransferase (EC 2.7.7.10, 2.7.7.64), encoded by WP_000191503.1 or WIY_RS19310.
- UDPglucose <=> UDP-D-galactose(2-) in the cytosol. UDPglucose 4-Epimerase (EC 5.1.3.2), encoded by WIY_RS19305 or WP_001265443.1.
- D-galactopyranose 1-phosphate + UDPglucose <=> D-Glucose 1-phosphate + UDP-D-galactose(2-) in the cytosol. UDPglucose-Hexose-1-Phosphate Uridylyltransferase (EC 2.7.7.12), no gene assigned.
- D-Glucose 1-phosphate + proton + UTP <=> Diphosphate + UDPglucose in the cytosol. UTP-Glucose-1-Phosphate Uridylyltransferase (EC 2.7.7.9), encoded by WP_000718995.1 or WIY_RS16965 or WIY_RS12715.
- 1,4-Lactone + Water <=> 4-Hydroxyacid + proton in the cytosol. 1,4-Lactone hydroxyacylhydrolase, encoded by WP_000635528.1.